One subsystem of Path2Models BMID000000140332, a genome-scale metabolic model of Rhodopseudomonas palustris (strain BisB5): 3 reactions and 3 genes.
The model assigns no subsystems; reactions are grouped by the KEGG pathway of their KEGG reaction, so a group may be only a fragment of its pathway. Arrows are two-way because the pipeline did not curate directions.

1. 4-fluoromuconolactone lactonohydrolase, EC 3.1.1.45
   H2O + 4-Fluoromuconolactone ⇌ 2 H(+) + maleylacetate + fluoride  (intracellular)
   Genes: RPD_1304
   KEGG R08121

2. 5-fluoromuconolactone lactonohydrolase, EC 3.1.1.45
   H2O + 5-Fluoromuconolactone ⇌ 2 H(+) + maleylacetate + fluoride  (intracellular)
   Genes: RPD_1304
   KEGG R08120

3. 3,5-dibromo-4-hydroxybenzamide hydro-lyase (nitrile-forming), EC 4.2.1.84
   H2O + 3,5-dibromo-4-oxidobenzonitrile(1-) ⇌ 3,5-Dibromo-4-hydroxybenzamide  (intracellular)
   Genes: RPD_2746 or RPD_2747
   KEGG R07780

Genes: RPD_1304, RPD_2746, RPD_2747

Subsystem: Fluorobenzoate degradation